GCA_001729785.1 (dienerlab/2026_strain_course): 2-methylcitrate cycle II
Organism: an organism or community that the file does not name
7 reactions and 4 genes.

- Methylisocitrate <=> Pyruvate + Succinate in the cytosol. (2S,3R)-3-hydroxybutane-1,2,3-tricarboxylate pyruvate-lyase (succinate-forming) (EC 4.1.3.30), encoded by CP017183_1_262.
- 2-Methylcitrate <=> Pyruvate + Succinate in the cytosol. methyisocitrate lyase, mitochondrial (EC 4.1.3.30), encoded by CP017183_1_262.
- ATP + CoA + Propionate => PPi + H+ + AMP + Propionyl-CoA in the cytosol. Propanoate:CoA ligase (AMP-forming) (EC 6.2.1.17), encoded by CP017183_1_319.
- H2O + Oxaloacetate + Propionyl-CoA => H+ + CoA + 2-Methylcitrate in the cytosol. propanoyl-CoA:oxaloacetate C-propanoyltransferase (thioester-hydrolysing, 1-carboxyethyl-forming) (EC 2.3.3.5), no gene assigned.
- ATP + Propionate => PPi + Propionyladenylate in the cytosol. ATP:propanoate adenylyltransferase (EC 6.2.1.17), encoded by CP017183_1_319.
- CoA + Propionyladenylate => H+ + AMP + Propionyl-CoA in the cytosol. Propionyladenylate:CoA propionyltransferase (EC 6.2.1.17), encoded by CP017183_1_319.
- Methylisocitrate <=> H2O + cis-2-Methylaconitate in the cytosol. (2S,3R)-3-Hydroxybutane-1,2,3-tricarboxylate hydro-lyase (EC 4.2.1.99), encoded by CP017183_1_2385 or CP017183_1_733.

Genes: CP017183_1_262, CP017183_1_319, CP017183_1_2385, CP017183_1_733